Teichoic acid biosynthesis - Sphingobium sp. MI1205
KEGG pathway spmi00552
Organism: Sphingobium sp. MI1205 (Prokaryotes > Bacteria > Alphaproteobacteria > Sphingobium)
The steps and any description are KEGG's general ones. This genome's genes are matched to them by orthology.
Class: Metabolism > Glycan biosynthesis and metabolism

Teichoic acids (TAs) are a class of cell surface glycopolymers found in the cell wall of Gram-positive bacteria. They are anionic polymers consisting of glycerol phosphate (GroP) or ribitol phosphate (RboP) repeat units linked by phosphodiester bonds. There are two types of teichoic acids: wall teichoic acid (WTA), which is attached to peptidoglycan by a disaccharide linkage unit, and lipoteichoic acid (LTA), which is attached to the plasma membrane by the Glc-DAG anchor. The repat units of both WTA and LTA may further be modified by glycosyl residues and/or D-alanine esters, generating structural variations.

## Reactions
* di-trans,poly-cis-Undecaprenyl diphosphate => di-trans,poly-cis-Undecaprenyl phosphate. di-trans,poly-cis-Undecaprenyl diphosphate + H2O <=> di-trans,poly-cis-Undecaprenyl phosphate + Orthophosphate (R05627, EC 3.6.1.27). Catalysed by undecaprenyl-diphosphatase: K663_00950, K663_15400.
* N-Acetyl-alpha-D-glucosaminyl-diphospho-ditrans,octacis-undecaprenol + UDP-N-acetyl-D-mannosamine => N-Acetyl-beta-D-mannosaminyl-(1->4)-N-acetyl-alpha-D-glucosaminyl-diphospho-ditrans,octacis-undecaprenol. UDP-N-acetyl-D-mannosamine + N-Acetyl-alpha-D-glucosaminyl-diphospho-ditrans,octacis-undecaprenol <=> N-Acetyl-beta-D-mannosaminyl-(1->4)-N-acetyl-alpha-D-glucosaminyl-diphospho-ditrans,octacis-undecaprenol + UDP (R06129, EC 2.4.1.187). Catalysed by N-acetylglucosaminyldiphosphoundecaprenol N-acetyl-beta-D-mannosaminyltransferase: K663_09250.
